One subsystem of Lactobacillus oligofermentans DSM 15707 = LMG 22743 (Tjmoutinho/Lactobacillus), a genome-scale metabolic model of Paucilactobacillus oligofermentans DSM 15707 = LMG 22743: 15 reactions and 15 genes.
The model file names no subsystems; reactions are grouped by the subsystem or pathway that their identifiers have in BiGG, VMH, KEGG or MetaCyc, so a group may be only a fragment of its pathway.

1. N-Acetylneuraminate pyruvate-lyase (N-acetyl-D-mannosamine-forming), EC 2.7.1.59, 4.1.3.3, 4.2.1.66
   Neu5Ac <-> Pyruvate + N-Acetyl-D-mannosamine  (cytosol)
   Genes: 1423778_._4_._peg_._1613 or 1423778_._4_._peg_._1613

2. CDP-3,6-dideoxy-D-glucose 2-epimerase, EC 5.1.3.10
   CDPparatose <-> CDPtyvelose  (cytosol)
   Genes: 1423778_._4_._peg_._754

3. N-Acetyl-D-glucosamine 1-phosphate 1,6-phosphomutase, EC 5.4.2.3
   N-Acetyl-D-glucosamine 6-phosphate <-> N-Acetyl-D-glucosamine1-phosphate  (cytosol)
   Genes: 1423778_._4_._peg_._109

4. UTP:N-acetyl-alpha-D-glucosamine-1-phosphate uridylyltransferase, EC 2.7.7.23
   UTP + N-Acetyl-D-glucosamine1-phosphate <-> PPi + UDP-N-acetylglucosamine  (cytosol)
   Genes: 1423778_._4_._peg_._66 and 1423778_._4_._peg_._66

5. UDP-N-acetyl-D-glucosamine 2-epimerase, EC 3.2.1.183, 5.1.3.14
   H2O + UDP-N-acetylglucosamine -> UDP + N-Acetyl-D-mannosamine  (cytosol)
   Genes: 1423778_._4_._peg_._754

6. UDP-N-acetyl-D-glucosamine 4-epimerase, EC 5.1.3.2, 5.1.3.7
   UDP-N-acetylglucosamine <-> UDP-N-acetyl-D-galactosamine  (cytosol)
   Genes: 1423778_._4_._peg_._300 or 1423778_._4_._peg_._605

7. UDP-N-acetyl-D-glucosamine 2-epimerase, EC 5.1.3.14
   UDP-N-acetylglucosamine <-> UDP-N-acetyl-D-mannosamine  (cytosol)
   Genes: 1423778_._4_._peg_._754

8. Phosphoenolpyruvate:UDP-N-acetyl-D-glucosamine 1-carboxyvinyl-transferase, EC 2.5.1.7
   UDP-N-acetylglucosamine + Phosphoenolpyruvate <-> Phosphate + UDP-N-acetylglucosamine enolpyruvate  (cytosol)
   Genes: 1423778_._4_._peg_._413 or 1423778_._4_._peg_._56

9. UDP-N-acetylmuramate:NADP+ oxidoreductase, EC 1.1.1.158, 1.3.1.98
   NADP + UDP-MurNAc <-> NADPH + H+ + UDP-N-acetylglucosamine enolpyruvate  (cytosol)
   Genes: 1423778_._4_._peg_._355

10. N-Acetyl-D-glucosamine-6-phosphate amidohydrolase, EC 3.5.1.25
   H2O + N-Acetyl-D-glucosamine 6-phosphate <-> Acetate + D-Glucosamine phosphate  (cytosol)
   Genes: 1423778_._4_._peg_._249

11. D-glucosamine-6-phosphate aminohydrolase (ketol isomerizing), EC 3.5.99.6
   H2O + D-Glucosamine phosphate -> NH3 + D-fructose-6-phosphate  (cytosol)
   Genes: 1423778_._4_._peg_._363

12. D-Glucosamine 1-phosphate 1,6-phosphomutase, EC 5.4.2.10
   D-Glucosamine1-phosphate <-> D-Glucosamine phosphate  (cytosol)
   Genes: 1423778_._4_._peg_._325 or 1423778_._4_._peg_._360

13. N-Acetyl-D-glucosamine 6-phosphate 2-epimerase, EC 5.1.3.9
   N-Acetyl-D-glucosamine 6-phosphate <-> N-Acetylmannosamine 6-phosphate  (cytosol)
   Genes: 1423778_._4_._peg_._1612

14. Acetyl-CoA:D-glucosamine-1-phosphate N-acetyltransferase, EC 2.3.1.157
   Acetyl-CoA + D-Glucosamine1-phosphate -> CoA + H+ + N-Acetyl-D-glucosamine1-phosphate  (cytosol)
   Genes: 1423778_._4_._peg_._66 and 1423778_._4_._peg_._66

15. ATP:D-galacturonate 1-phosphotransferase, EC 2.7.1.44
   ATP + D-Galacturonate <-> ADP + H+ + D-Galacturonate 1-phosphate  (cytosol)
   Genes: 1423778_._4_._peg_._552

Genes: 1423778_._4_._peg_._1613, 1423778_._4_._peg_._754, 1423778_._4_._peg_._300, 1423778_._4_._peg_._605, 1423778_._4_._peg_._109, 1423778_._4_._peg_._249, 1423778_._4_._peg_._363, 1423778_._4_._peg_._1612, 1423778_._4_._peg_._355, 1423778_._4_._peg_._413, 1423778_._4_._peg_._56, 1423778_._4_._peg_._66, 1423778_._4_._peg_._552, 1423778_._4_._peg_._325, 1423778_._4_._peg_._360

Subsystem: Amino sugar and nucleotide sugar metabolism